Published model iMM904: Sterol Biosynthesis
Organism: Saccharomyces cerevisiae S288C
7 reactions and 5 genes.
The model file names no subsystems; reactions are grouped by the subsystem or pathway that their identifiers have in BiGG, VMH, KEGG or MetaCyc, so a group may be only a fragment of its pathway.

1. Hydroxymethylglutaryl CoA reductase (HMGCOAR), EC 1.1.1.34
   CoA + R Mevalonate + 2 NADP+ <=> 2 H + Hydroxymethylglutaryl CoA + 2 Nicotinamide adenine dinucleotide phosphate reduced  (cytosol)
   Genes: HMG2 or HMG1

2. mevalonate kinase atp (MEVK1), EC 2.7.1.36
   ATP + R Mevalonate => R 5 Phosphomevalonate + ADP + H  (cytosol)
   Genes: ERG12

3. phosphomevalonate kinase (PMEVK), EC 2.7.4.2
   R 5 Phosphomevalonate + ATP => R 5 Diphosphomevalonate + ADP  (cytosol)
   Genes: ERG8

4. diphosphomevalonate decarboxylase (DPMVD), EC 4.1.1.33
   R 5 Diphosphomevalonate + ATP => ADP + CO2 + Isopentenyl diphosphate + Phosphate  (cytosol)
   Genes: MVD1

5. mevalonate kinase ctp (MEVK2), EC 2.7.1.36
   CTP + R Mevalonate => R 5 Phosphomevalonate + CDP + H  (cytosol)
   Genes: ERG12

6. mevalonate kinase gtp (MEVK3), EC 2.7.1.36
   GTP + R Mevalonate => R 5 Phosphomevalonate + GDP + H  (cytosol)
   Genes: ERG12

7. mevalonate kinase utp (MEVK4), EC 2.7.1.36
   R Mevalonate + UTP => R 5 Phosphomevalonate + H + UDP  (cytosol)
   Genes: ERG12

Genes: MVD1, HMG2, HMG1, ERG12, ERG8